One subsystem of testNP (npalominos/unidad-de-investigacion-1), a genome-scale metabolic model of Pseudomonas syringae: 15 reactions.
The model file names no subsystems; reactions are grouped by the subsystem or pathway that their identifiers have in BiGG, VMH, KEGG or MetaCyc, so a group may be only a fragment of its pathway.

1. anthranilate phosphoribosyltransferase, EC 2.4.2.18
   Diphosphate + N 5 Phospho D ribosyl anthranilate -> Anthranilate + 5 Phospho alpha D ribose 1 diphosphate  (cytosol)

2. anthranilate synthase, EC 4.1.3.27
   Anthranilate + L_Glutamate + H + Pyruvate -> chorismate + L_Glutamine  (cytosol)

3. chorismate synthase, EC 4.2.3.5
   chorismate + Phosphate -> 5 O 1 Carboxyvinyl 3 phosphoshikimate  (cytosol)

4. 3 phosphoshikimate 1 carboxyvinyltransferase, EC 2.5.1.19
   5 O 1 Carboxyvinyl 3 phosphoshikimate + Phosphate <-> Phosphoenolpyruvate + Shikimate 5 phosphate  (cytosol)

5. shikimate kinase, EC 2.7.1.71
   ADP + H + Shikimate 5 phosphate -> ATP + Shikimate  (cytosol)

6. shikimate dehydrogenase, EC 1.1.1.25, 1.1.1.282
   NADP+ + Shikimate <-> 3_Dehydroshikimate + H + Nicotinamide adenine dinucleotide phosphate reduced  (cytosol)

7. 3 dehydroquinate synthase, EC 4.2.3.4
   3_Dehydroquinate + Phosphate -> 2 Dehydro 3 deoxy D arabino heptonate 7 phosphate  (cytosol)

8. 3 deoxy D arabino heptulosonate 7 phosphate synthetase, EC 2.5.1.54
   2 Dehydro 3 deoxy D arabino heptonate 7 phosphate + Phosphate -> D Erythrose 4 phosphate + H2O + Phosphoenolpyruvate  (cytosol)

9. indole 3 glycerol phosphate synthase, EC 4.1.1.48
   C 3 Indolyl glycerol 3 phosphate + CO2 + H2O -> 1 2 Carboxyphenylamino 1 deoxy D ribulose 5 phosphate + H  (cytosol)

10. phenylalanine transaminase, EC 2.6.1.1, 2.6.1.5, 2.6.1.57
   L_Glutamate + Phenylpyruvate <-> 2_Oxoglutarate + L_Phenylalanine  (cytosol)

11. tyrosine transaminase, EC 2.6.1.1, 2.6.1.5, 2.6.1.57
   3 4 Hydroxyphenyl pyruvate + L_Glutamate <-> 2_Oxoglutarate + L_Tyrosine  (cytosol)

12. prephenate dehydrogenase, EC 1.3.1.12
   3 4 Hydroxyphenyl pyruvate + CO2 + Nicotinamide adenine dinucleotide reduced -> NAD+ + Prephenate  (cytosol)

13. chorismate mutase, EC 5.4.99.5
   Prephenate -> chorismate  (cytosol)

14. prephenate dehydratase, EC 4.2.1.51, 4.2.1.91
   CO2 + H2O + Phenylpyruvate -> H + Prephenate  (cytosol)

15. tryptophan synthase indole, EC 4.2.1.122, 4.2.1.20
   H2O + L_Tryptophan -> Indole + L_Serine  (cytosol)

Subsystem: Tyrosine, Tryptophan, and Phenylalanine Metabolism